Urea cycle in Haemophilus influenzae 86 028NP
Subsystem of AGORA2 Haemophilus influenzae 86 028NP, a genome-scale metabolic model of Haemophilus influenzae 86 028NP, version 2.01. It holds 8 reactions and 1 gene.
Reactions are grouped by the subsystem they have in other AGORA2 strains.

1. N-acetylglutamate synthase (ACGS), EC 2.3.1.1
   Acetyl-CoA + L-glutamate -> N-acetyl-L-glutamate(2-) + CoA + H+  (cytoplasm)

2. Acetylornithine deacetylase, reversible (ACODAr), EC 3.5.1.14, 3.5.1.16
   N(2)-acetyl-L-ornithine + H2O <-> Acetate + Ornithine  (cytoplasm)

3. ornithine carbamoyltransferase (OCBT), EC 2.1.3.3
   Carbamoyl phosphate + Ornithine <-> L-citrulline + H+ + phosphate  (cytoplasm)
   Genes: 281310.6.682_21.peg

4. Ornithine Decarboxylase (ORNDC), EC 4.1.1.17
   H+ + Ornithine -> CO2 + Putrescine  (cytoplasm)

5. Spermidine Synthase (SPMS), EC 2.5.1.16
   S-Adenosylmethioninamine + Putrescine -> 5-Methylthioadenosine + H+ + Spermidine  (cytoplasm)

6. N-acetyl-g-glutamyl-phosphate reductase (AGPR), EC 1.2.1.38
   2-acetamido-5-oxopentanoate + NADP+ + phosphate <-> N-acetyl-L-gamma-glutamyl phosphate(3-) + H+ + NADPH  (cytoplasm)

7. Arginase (ARGN), EC 3.5.3.1
   L-arginine + H2O -> Ornithine + Urea  (cytoplasm)

8. L-Glutamate 5-Semialdehyde Dehydratase (Spontaneous) (G5SADs)
   L-Glutamate 5-semialdehyde -> 1-Pyrroline-5-carboxylate + H2O + H+  (cytoplasm)